A KEGG organism pathway
Organism: Alteromonas sp. I4 (Prokaryotes > Bacteria > other Gammaproteobacteria > Alteromonas)
Projected from a reference pathway through KEGG orthologs, so not all of it need apply to this organism.
Only part of this genome's gene assignments is listed here.

## Reactions
  D-Glucose 1-phosphate => dTDP-glucose. dTTP + D-Glucose 1-phosphate <=> Diphosphate + dTDP-glucose (R02328, EC 2.7.7.24). Catalysed by glucose-1-phosphate thymidylyltransferase: rmlA (AltI4_07590).
  dTDP-glucose => dTDP-4-oxo-6-deoxy-D-glucose. dTDP-glucose <=> dTDP-4-oxo-6-deoxy-D-glucose + H2O (R06513, EC 4.2.1.46). Catalysed by dTDP-glucose 4,6-dehydratase: rfbB (AltI4_07620).

The pathway described above: Acarbose and validamycin biosynthesis - Alteromonas sp. I4
KEGG pathway alto00525
Class: Metabolism > Biosynthesis of other secondary metabolites
